# Degradation of flavonoids - Thalassospira sp. A40-3
KEGG pathway thai00946
Organism: Thalassospira sp. A40-3 (Prokaryotes > Bacteria > Alphaproteobacteria > Thalassospira)
Projected from a reference pathway through KEGG orthologs, so not all of it need apply to this organism.
Only part of this genome's gene assignments is listed here.
Class: Metabolism > Biosynthesis of other secondary metabolites

Flavonoids are polyphenolic compounds with the C6-C3-C6 skeleton structure. Natural flavonoids, including their O-glycoside and C-glycoside forms, are synthesized as plant secondary metabolites and thus ubiquitously found in foods of plant origin. Because of the potential health benefits of dietary flavonoids, there has been much interest in characterizing the involvement of gut microbiome and identifying key metabolites and their interactions. For example, equol metabolized from soy products is known to have estrogenic activity.

Reactions:
  Daidzin => Daidzein. Daidzin + H2O <=> Daidzein + beta-D-Glucose (R13051, EC 3.2.1.21). Catalysed by beta-glucosidase: IT893_19555.
  Genistin => Genistein. Genistin + H2O <=> Genistein + beta-D-Glucose (R13052, EC 3.2.1.21). Catalysed by beta-glucosidase: IT893_19555.
  Isoquercitrin => Quercetin. Isoquercitrin + H2O <=> Quercetin + beta-D-Glucose (R13065, EC 3.2.1.21). Catalysed by beta-glucosidase: IT893_19555.
  Naringenin 7-O-beta-D-glucoside => Naringenin. Naringenin 7-O-beta-D-glucoside + H2O <=> Naringenin + beta-D-Glucose (R13081, EC 3.2.1.21). Catalysed by beta-glucosidase: IT893_19555.
